Oxidative Phosphorylation in Escherichia coli str. K-12 substr. MG1655
Subsystem of Model Exported from COBRA Toolbox (ankueken/concordant_complexes), a genome-scale metabolic model of Escherichia coli str. K-12 substr. MG1655. It holds 52 reactions and 99 genes.

- ADP [cytoplasm] + Phosphate [cytoplasm] + 4 H+ [periplasm] <-> ATP [cytoplasm] + 3 H+ [cytoplasm] + H2O [cytoplasm]. ATP synthase (four protons for one ATP) (periplasm) (EC 3.6.3.14), encoded by (atpF and atpE and atpB and atpC and atpD and atpG and atpA and atpH and atpI) or (atpF and atpE and atpB and atpC and atpD and atpG and atpA and atpH).
- gamma-butyrobetainyl-CoA + L-Carnitine <-> L-Carnitinyl-CoA + gamma-butyrobetaine in the cytoplasm. gamma-butyrobetainyl-CoA: carnitine CoA transferase (EC 2.8.3.21), encoded by caiB.
- L-Carnitinyl-CoA <-> D-carnitinyl-CoA in the cytoplasm. carnitine-CoA racemase (EC 5.1.1), encoded by caiD.
- L-Carnitine + crotonobetainyl-CoA <-> L-Carnitinyl-CoA + crotonobetaine in the cytoplasm. crotonobetainyl-CoA: carnitine CoA transferase (EC 2.8.3.21), encoded by caiB.
- L-Carnitinyl-CoA <-> crotonobetainyl-CoA + H2O in the cytoplasm. Carnityl-CoA dehydratse (EC 4.2.1.149), encoded by caiD.
- ATP + Coenzyme A + crotonobetaine -> ADP + crotonobetainyl-CoA + Phosphate in the cytoplasm. Crotonobetaine-CoA Ligase, encoded by caiC.
- ATP + Coenzyme A + L-Carnitine -> ADP + L-Carnitinyl-CoA + Phosphate in the cytoplasm. Carnitine-CoA Ligase, encoded by caiC.
- ATP + Coenzyme A + D-Carnitine -> ADP + D-carnitinyl-CoA + Phosphate in the cytoplasm. D-Carnitine-CoA Ligase, encoded by caiC.
- 2 H+ [cytoplasm] + 0.5 O2 [cytoplasm] + Ubiquinol-8 [cytoplasm] -> H2O [cytoplasm] + Ubiquinone-8 [cytoplasm] + 2 H+ [periplasm]. cytochrome oxidase bd (ubiquinol-8: 2 protons) (periplasm), encoded by (appC and appB) or (cydA and cydB).
- 4 H+ [cytoplasm] + 0.5 O2 [cytoplasm] + Ubiquinol-8 [cytoplasm] -> H2O [cytoplasm] + Ubiquinone-8 [cytoplasm] + 4 H+ [periplasm]. cytochrome oxidase bo3 (ubiquinol-8: 4 protons) (periplasm), encoded by cyoD and cyoC and cyoB and cyoA.
- 2 H+ [cytoplasm] + Ubiquinone-8 [cytoplasm] + Formate [periplasm] -> Ubiquinol-8 [cytoplasm] + CO2 [periplasm] + H+ [periplasm]. formate dehydrogenase (quinone-8) (periplasm) (EC 1.2.2.1), encoded by (fdoI and fdoH and fdoG) or (fdnG and fdnH and fdnI).
- Glycerol 3-phosphate + Ubiquinone-8 -> Dihydroxyacetone phosphate + Ubiquinol-8 in the cytoplasm. glycerol-3-phosphate dehydrogenase (ubiquinone-8) (EC 1.1.99.5), encoded by (glpA and glpB and glpC) or glpD.
- Ubiquinone-8 [cytoplasm] + D-Glucose [periplasm] + H2O [periplasm] -> Ubiquinol-8 [cytoplasm] + D-Gluconate [periplasm] + H+ [periplasm]. Glucose dehydrogenase (ubiquinone-8 as acceptor) (periplasm), encoded by gcd or yliI.
- 2 H+ [cytoplasm] + H2 [cytoplasm] + Ubiquinone-8 [cytoplasm] -> Ubiquinol-8 [cytoplasm] + 2 H+ [periplasm]. hydrogenase (ubiquinone-8: 2 protons) (periplasm) (EC 1.18.99.1), encoded by (hyaA and hyaB and hyaC) or (hybC and hybB and hybA and hybO) or (hycG and hycF and hycE and hycD and hycC and hycB).
- L-Lactate + Ubiquinone-8 -> Pyruvate + Ubiquinol-8 in the cytoplasm. L-Lactate dehydrogenase (ubiquinone) (EC 1.1.2.3), encoded by lldD or (ykgE and ykgF and ykgG).
- H2O + Pyruvate + Ubiquinone-8 -> Acetate + CO2 + Ubiquinol-8 in the cytoplasm. pyruvate oxidase (EC 1.2.2.2), encoded by poxB.
- D-Lactate + Ubiquinone-8 -> Pyruvate + Ubiquinol-8 in the cytoplasm. D-lactate dehydrogenase (EC 1.1.2.4), encoded by dld.
- 4 H+ [cytoplasm] + Nicotinamide adenine dinucleotide - reduced [cytoplasm] + Ubiquinone-8 [cytoplasm] -> Nicotinamide adenine dinucleotide [cytoplasm] + Ubiquinol-8 [cytoplasm] + 3 H+ [periplasm]. NADH dehydrogenase (ubiquinone-8 & 3 protons) (periplasm) (EC 1.6.5.3), encoded by nuoN and nuoM and nuoL and nuoK and nuoJ and nuoI and nuoH and nuoG and nuoF and nuoE and nuoC and nuoB and nuoA.
- H+ + Nicotinamide adenine dinucleotide - reduced + Ubiquinone-8 -> Nicotinamide adenine dinucleotide + Ubiquinol-8 in the cytoplasm. NADH dehydrogenase (ubiquinone-8 ) (EC 1.6.5.3), encoded by ndh.
- H+ + Nicotinamide adenine dinucleotide phosphate - reduced + Ubiquinone-8 -> Nicotinamide adenine dinucleotide phosphate + Ubiquinol-8 in the cytoplasm. NADPH Quinone Reductase (Ubiquinone-8) (EC 1.6.99.6), encoded by mdaB.
- Nicotinamide adenine dinucleotide + Nicotinamide adenine dinucleotide phosphate - reduced -> Nicotinamide adenine dinucleotide - reduced + Nicotinamide adenine dinucleotide phosphate in the cytoplasm. NAD transhydrogenase (EC 1.6.1.1, 1.6.1.2, 1.6.1.3), encoded by sthA or (pntB and pntA).
- 2 H+ [cytoplasm] + Nitrate [cytoplasm] + Ubiquinol-8 [cytoplasm] -> H2O [cytoplasm] + Nitrite [cytoplasm] + Ubiquinone-8 [cytoplasm] + 2 H+ [periplasm]. Nitrate reductase (Ubiquinol-8) (periplasm) (EC 1.7.99.4), encoded by (narV and narW and narY and narZ) or (narG and narH and narJ and narI).
- 5 H+ + 3 Nicotinamide adenine dinucleotide - reduced + Nitrite -> 2 H2O + 3 Nicotinamide adenine dinucleotide + Ammonium in the cytoplasm. nitrite Reductase (NADH) (EC 1.7.1.15, 1.7.1.4), encoded by nirB and nirD.
- ATP + Diphosphate <-> ADP + Inorganic triphosphate in the cytoplasm. polyphosphate kinase (EC 2.7.4.1), encoded by ppk.
- ATP + Phosphate <-> ADP + Diphosphate in the cytoplasm. polyphosphate kinase (EC 2.7.4.1), encoded by ppk.
- 2 O2 + Ubiquinol-8 -> 2 H+ + 2 Superoxide anion + Ubiquinone-8 in the cytoplasm. quinol monooxygenase (Ubiquinol-8), encoded by ygiN.
- Ubiquinone-8 + Succinate -> Fumarate + Ubiquinol-8 in the cytoplasm. succinate dehydrogenase (irreversible) (EC 1.3.99.1), encoded by sdhC and sdhD and sdhA and sdhB.
- Nicotinamide adenine dinucleotide - reduced [cytoplasm] + Nicotinamide adenine dinucleotide phosphate [cytoplasm] + 2 H+ [periplasm] -> 2 H+ [cytoplasm] + Nicotinamide adenine dinucleotide [cytoplasm] + Nicotinamide adenine dinucleotide phosphate - reduced [cytoplasm]. NAD(P) transhydrogenase (periplasm) (EC 1.6.1.1), encoded by pntB and pntA.
- H+ + Nicotinamide adenine dinucleotide phosphate - reduced + Oxidized thioredoxin -> Nicotinamide adenine dinucleotide phosphate + Reduced thioredoxin in the cytoplasm. thioredoxin reductase (NADPH) (EC 1.8.1.9), encoded by (trxA and trxB) or (trxB and trxC).
- 2 H+ [cytoplasm] + Menaquinol 8 [cytoplasm] + 0.5 O2 [cytoplasm] -> H2O [cytoplasm] + Menaquinone 8 [cytoplasm] + 2 H+ [periplasm]. cytochrome oxidase bd (menaquinol-8: 2 protons) (periplasm), encoded by appC and appB.
- 2 H+ [cytoplasm] + Menaquinone 8 [cytoplasm] + Formate [periplasm] -> Menaquinol 8 [cytoplasm] + CO2 [periplasm] + H+ [periplasm]. Formate Dehydrogenase (menaquinone-8) (periplasm) (EC 1.2.2.1), encoded by (fdnG and fdnH and fdnI) or (fdoI and fdoH and fdoG).
- Dimethyl sulfoxide + Menaquinol 8 -> Dimethyl sulfide + H2O + Menaquinone 8 in the cytoplasm. Dimethyl sulfoxide reductase (Menaquinol 8), encoded by (ynfE and ynfF and ynfG and ynfH) or (dmsA and dmsB and dmsC).
- Glycerol 3-phosphate + Menaquinone 8 -> Dihydroxyacetone phosphate + Menaquinol 8 in the cytoplasm. glycerol-3-phosphate dehydrogenase (menaquinone-8) (EC 1.1.99.5), encoded by glpA and glpB and glpC.
- Menaquinol 8 [cytoplasm] + Dimethyl sulfoxide [periplasm] -> Menaquinone 8 [cytoplasm] + Dimethyl sulfide [periplasm] + H2O [periplasm]. Dimethyl sulfoxide reductase (Menaquinol 8) (periplasm), encoded by torZ and torY.
- 2 H+ [cytoplasm] + H2 [cytoplasm] + Menaquinone 8 [cytoplasm] -> Menaquinol 8 [cytoplasm] + 2 H+ [periplasm]. Hydrogenase (menaquinone8: 2 protons) (periplasm) (EC 1.18.99.1), encoded by (hyaA and hyaB and hyaC) or (hybC and hybB and hybA and hybO).
- 2 H+ [cytoplasm] + Menaquinol 8 [cytoplasm] + Nitrate [cytoplasm] -> H2O [cytoplasm] + Menaquinone 8 [cytoplasm] + Nitrite [cytoplasm] + 2 H+ [periplasm]. Nitrate reductase (Menaquinol-8) (periplasm), encoded by (narV and narW and narY and narZ) or (narG and narH and narJ and narI).
- L-Lactate + Menaquinone 8 -> Menaquinol 8 + Pyruvate in the cytoplasm. L-Lactate dehydrogenase (menaquinone) (EC 1.1.2.3), encoded by lldD or (ykgE and ykgF and ykgG).
- Menaquinol 8 + 2 O2 -> 2 H+ + Menaquinone 8 + 2 Superoxide anion in the cytoplasm. quinol monooxygenase (menaquinol 8), encoded by ygiN.
- H+ + Menaquinone 8 + Nicotinamide adenine dinucleotide - reduced -> Menaquinol 8 + Nicotinamide adenine dinucleotide in the cytoplasm. NADH dehydrogenase (menaquinone-8 & 0 protons) (EC 1.6.5.3), encoded by ndh.
- H+ + Menaquinol 8 + Trimethylamine N-oxide -> H2O + Menaquinone 8 + trimethylamine in the cytoplasm. Trimethylamine N-oxide reductase (menaquinol 8), encoded by (dmsA and dmsB and dmsC) or (ynfE and ynfF and ynfG and ynfH).
- 4 H+ [cytoplasm] + Menaquinone 8 [cytoplasm] + Nicotinamide adenine dinucleotide - reduced [cytoplasm] -> Menaquinol 8 [cytoplasm] + Nicotinamide adenine dinucleotide [cytoplasm] + 3 H+ [periplasm]. NADH dehydrogenase (menaquinone-8 & 3 protons) (periplasm) (EC 1.6.5.3), encoded by nuoN and nuoM and nuoL and nuoK and nuoJ and nuoI and nuoH and nuoG and nuoF and nuoE and nuoC and nuoB and nuoA.
- Menaquinol 8 [cytoplasm] + H+ [periplasm] + Trimethylamine N-oxide [periplasm] -> Menaquinone 8 [cytoplasm] + H2O [periplasm] + trimethylamine [periplasm]. Trimethylamine N-oxide reductase (menaquinol 8) (periplasm), encoded by (torC and torA) or (torZ and torY).
- H+ + Menaquinone 8 + Nicotinamide adenine dinucleotide phosphate - reduced -> Menaquinol 8 + Nicotinamide adenine dinucleotide phosphate in the cytoplasm. NADPH Quinone Reductase (Menaquinone-8) (EC 1.6.99.6), encoded by mdaB.
- 2-Demethylmenaquinol 8 + Dimethyl sulfoxide -> 2-Demethylmenaquinone 8 + Dimethyl sulfide + H2O in the cytoplasm. Dimethyl sulfoxide reductase (Demethylmenaquinol 8), encoded by dmsA and dmsB and dmsC.
- 2-Demethylmenaquinone 8 + Glycerol 3-phosphate -> 2-Demethylmenaquinol 8 + Dihydroxyacetone phosphate in the cytoplasm. glycerol-3-phosphate dehydrogenase (demethylmenaquinone-8) (EC 1.1.99.5), encoded by glpA and glpB and glpC.
- 2-Demethylmenaquinol 8 [cytoplasm] + Dimethyl sulfoxide [periplasm] -> 2-Demethylmenaquinone 8 [cytoplasm] + Dimethyl sulfide [periplasm] + H2O [periplasm]. Dimethyl sulfoxide reductase (Demethylmenaquinol 8) (periplasm), encoded by torZ and torY.
- 2-Demethylmenaquinone 8 [cytoplasm] + 2 H+ [cytoplasm] + H2 [cytoplasm] -> 2-Demethylmenaquinol 8 [cytoplasm] + 2 H+ [periplasm]. Hydrogenase (Demethylmenaquinone-8: 2 protons) (periplasm) (EC 1.18.99.1), encoded by (hyaA and hyaB and hyaC) or (hybC and hybB and hybA and hybO).
- 2-Demethylmenaquinol 8 + H+ + Trimethylamine N-oxide -> 2-Demethylmenaquinone 8 + H2O + trimethylamine in the cytoplasm. Trimethylamine N-oxide reductase (demethylmenaquinol 8), encoded by dmsA and dmsB and dmsC.
- 2-Demethylmenaquinone 8 [cytoplasm] + 4 H+ [cytoplasm] + Nicotinamide adenine dinucleotide - reduced [cytoplasm] -> 2-Demethylmenaquinol 8 [cytoplasm] + Nicotinamide adenine dinucleotide [cytoplasm] + 3 H+ [periplasm]. NADH dehydrogenase (demethylmenaquinone-8 & 3 protons) (periplasm) (EC 1.6.5.3), encoded by nuoN and nuoM and nuoL and nuoK and nuoJ and nuoI and nuoH and nuoG and nuoF and nuoE and nuoC and nuoB and nuoA.
- 2-Demethylmenaquinol 8 [cytoplasm] + H+ [periplasm] + Trimethylamine N-oxide [periplasm] -> 2-Demethylmenaquinone 8 [cytoplasm] + H2O [periplasm] + trimethylamine [periplasm]. Trimethylamine N-oxide reductase (demethylmenaquinol 8) (periplasm), encoded by (torC and torA) or (torZ and torY).
- 2-Demethylmenaquinone 8 + H+ + Nicotinamide adenine dinucleotide - reduced -> 2-Demethylmenaquinol 8 + Nicotinamide adenine dinucleotide in the cytoplasm. NADH dehydrogenase (demethylmenaquinone-8 & 0 protons) (EC 1.6.5.3), encoded by ndh.
- 2-Demethylmenaquinone 8 + H+ + Nicotinamide adenine dinucleotide phosphate - reduced -> 2-Demethylmenaquinol 8 + Nicotinamide adenine dinucleotide phosphate in the cytoplasm. NADPH Quinone Reductase (2-Demethylmenaquinone-8) (EC 1.6.99.6), encoded by mdaB.

Genes: atpF, atpE, atpB, atpC, atpD, atpG, atpA, atpH, atpI, caiB, caiC, caiD, appC, appB, cydA, cydB, cyoD, cyoC, cyoB, cyoA, ynfE, ynfF, ynfG, ynfH, dmsA, dmsB, dmsC, torZ, torY, fdoI, fdoH, fdoG, fdnG, fdnH, fdnI, glpA, glpB, glpC, glpD, gcd, yliI, hyaA, hyaB, hyaC, hybC, hybB, hybA, hybO, hycG, hycF, hycE, hycD, hycC, hycB, lldD, ykgE, ykgF, ykgG, dld, ndh, nuoN, nuoM, nuoL, nuoK, nuoJ, nuoI, nuoH, nuoG, nuoF, nuoE, nuoC, nuoB, nuoA, mdaB, sthA, pntB, pntA, narV, narW, narY, narZ, narG, narH, narJ, narI, nirB, nirD, poxB, ppk, ygiN, sdhC, sdhD, sdhA, sdhB, torC, torA, trxA, trxB, trxC